B22L (wtscott31/megasphaera-mjr8396c-gem): acetylene degradation
Organism: an organism or community that the file does not name
23 reactions and 8 genes.

- ATP + Acetate <-> ADP + Acetylphosphate in the cytosol. ATP:acetate phosphotransferase (EC 2.7.2.1), encoded by NZ_CP007443_1_546 or NZ_CP007443_1_739. KEGG R00315; MetaNetX MNXR95269.
- Phosphate + Acetyl-CoA <-> CoA + Acetylphosphate in the cytosol. acetyl-CoA:phosphate acetyltransferase (EC 2.3.1.8), encoded by NZ_CP007443_1_738. KEGG R00230; MetaNetX MNXR103319.
- NAD + Ethanol <-> H+ + NADH + Acetaldehyde in the cytosol. Ethanol:NAD+ oxidoreductase (EC 1.1.1.1), encoded by NZ_CP007443_1_328 or NZ_CP007443_1_411. KEGG R00754; MetaNetX MNXR95725.
- NAD + CoA + Acetaldehyde <-> H+ + NADH + Acetyl-CoA in the cytosol. acetaldehyde:NAD+ oxidoreductase (CoA-acetylating) (EC 1.2.1.10), encoded by NZ_CP007443_1_328. KEGG R00228; MetaNetX MNXR95210.
- NAD + Glycerol <-> H+ + NADH + D-Glyceraldehyde in the cytosol. Glycerol:NAD+ oxidoreductase (EC 1.1.1.1), encoded by NZ_CP007443_1_1222 or NZ_CP007443_1_1645 or NZ_CP007443_1_328 or NZ_CP007443_1_411 or NZ_CP007443_1_935. KEGG R01036; MetaNetX MNXR95709.
- NAD + CoA + Butanal <-> H+ + NADH + Butyryl-CoA in the cytosol. butanal:NAD+ oxidoreductase (CoA-acylating) (EC 1.2.1.10), encoded by NZ_CP007443_1_328. KEGG R01172; MetaNetX MNXR96320.
- ATP + Propionate <-> ADP + Propionyl phosphate in the cytosol. ATP:propanoate phosphotransferase (EC 2.7.2.15, 2.7.2.1), encoded by NZ_CP007443_1_546 or NZ_CP007443_1_739. KEGG R01353; MetaNetX MNXR106946.
- NAD + Retinol <-> H+ + NADH + Retinal in the cytosol. Retinol:NAD+ oxidoreductase (EC 1.1.1.1), encoded by NZ_CP007443_1_328 or NZ_CP007443_1_411. KEGG R02124; MetaNetX MNXR103439.
- NADH + Mevaldate -> NAD + Mevalonic acid in the cytosol. (R)-Mevalonate:NAD+ oxidoreductase (EC 1.1.1.1), encoded by NZ_CP007443_1_328 or NZ_CP007443_1_411. KEGG R02246; MetaNetX MNXR107403.
- H+ + NADH + Propanal <-> NAD + Optal in the cytosol. Propane-1,3-diol:NAD+ 1-oxidoreductase (EC 1.1.1.1), encoded by NZ_CP007443_1_328 or NZ_CP007443_1_411. KEGG R02377; MetaNetX MNXR95727.
- NAD + 2-phenylethanol <-> H+ + NADH + alpha-Tolualdehyde in the cytosol. Phenylethylalcohol:NAD+ oxidoreductase (EC 1.1.1.1), encoded by NZ_CP007443_1_328 or NZ_CP007443_1_411. KEGG R02611; MetaNetX MNXR95722.
- NAD + Tyrosol <-> H+ + NADH + 4-Hydroxyphenylacetaldehyde in the cytosol. 4-Hydroxyphenylethanol:NAD+ oxidoreductase (EC 1.1.1.1), encoded by NZ_CP007443_1_328 or NZ_CP007443_1_411. KEGG R04304; MetaNetX MNXR108795.
- NAD + 5beta-Cholestane-3alpha,7alpha,26-triol <-> H+ + NADH + 3alpha,7alpha-Dihydroxy-5beta-cholestan-26-al in the cytosol. rxn03282 (EC 1.1.1.1), encoded by NZ_CP007443_1_328 or NZ_CP007443_1_411. KEGG R04805; MetaNetX MNXR109129.
- NAD + 3,4-Dihydroxyphenylethyleneglycol <-> H+ + NADH + 3,4-Dihydroxymandelaldehyde in the cytosol. 3,4-Dihydroxyphenylethyleneglycol:NAD+ oxidoreductase (EC 1.1.1.1), encoded by NZ_CP007443_1_328 or NZ_CP007443_1_411. KEGG R04880; MetaNetX MNXR94833.
- NAD + Isoamyl alcohol <-> H+ + NADH + 3-Methylbutanal in the cytosol. 3-Methylbutanol:NAD(P) oxidoreductase (EC 1.1.1.1), encoded by NZ_CP007443_1_328 or NZ_CP007443_1_411. MetaNetX MNXR95720.
- NAD + 1-Naphthalenemethanol <-> H+ + NADH + 1-Naphthaldehyde in the cytosol. 1-hydroxymethylnaphthalene:NAD+ oxidoreductase (EC 1.1.1.1), encoded by NZ_CP007443_1_328 or NZ_CP007443_1_411. KEGG R06917; MetaNetX MNXR110642.
- NAD + (2-Naphthyl)methanol <-> H+ + NADH + 2-Naphthaldehyde in the cytosol. (2-naphthyl)methanol:NAD+ oxidoreductase (EC 1.1.1.1), encoded by NZ_CP007443_1_328 or NZ_CP007443_1_411. KEGG R06927; MetaNetX MNXR110652.
- H+ + NADH + Chloral hydrate -> H2O + NAD + Trichloroethanol in the cytosol. Trichloroethanol:NAD+ oxidoreductase (EC 1.1.1.1), encoded by NZ_CP007443_1_328 or NZ_CP007443_1_411. KEGG R07105; MetaNetX MNXR110813.
- H+ + NADH + Aldophosphamide <-> NAD + Alcophosphamide in the cytosol. alcophosphamide:NAD+ oxidoreductase (EC 1.1.1.1), encoded by NZ_CP007443_1_328 or NZ_CP007443_1_411. KEGG R08281; MetaNetX MNXR111836.
- NAD + 2-Phenyl-1,3-propanediol monocarbamate <-> H+ + NADH + 3-Carbamoyl-2-phenylpropionaldehyde in the cytosol. 2-phenyl-1,3-propanediol monocarbamate:NAD+ oxidoreductase (EC 1.1.1.1), encoded by NZ_CP007443_1_328 or NZ_CP007443_1_411. KEGG R08306; MetaNetX MNXR111858.
- NAD + 4-Hydroxy-5-phenyltetrahydro-1,3-oxazin-2-one <-> H+ + NADH + 5-Phenyl-1,3-oxazinane-2,4-dione in the cytosol. 4-hydroxy-5-phenyltetrahydro-1,3-oxazin-2-one:NAD+ oxidoreductase (EC 1.1.1.1), encoded by NZ_CP007443_1_328 or NZ_CP007443_1_411. KEGG R08310; MetaNetX MNXR111862.
- NAD + trans-3-Chloro-2-propene-1-ol <-> H+ + NADH + 3-Chloroallyl aldehyde in the cytosol. trans-3-Chloro-2-propene-1-ol:NAD+ oxidoreductase (EC 1.1.1.1), encoded by NZ_CP007443_1_328 or NZ_CP007443_1_411. KEGG R05233; MetaNetX MNXR109409.
- NAD + cis-3-Chloro-2-propene-1-ol <-> H+ + NADH + cis-3-Chloroallyl aldehyde in the cytosol. cis-3-Chloro-2-propene-1-ol:NAD+ oxidoreductase (EC 1.1.1.1), encoded by NZ_CP007443_1_328 or NZ_CP007443_1_411. KEGG R05234; MetaNetX MNXR109410.

Genes: NZ_CP007443_1_328, NZ_CP007443_1_738, NZ_CP007443_1_546, NZ_CP007443_1_739, NZ_CP007443_1_411, NZ_CP007443_1_1222, NZ_CP007443_1_1645, NZ_CP007443_1_935